# Benzoate degradation - Sulfolobus acidocaldarius Ron12/I
KEGG pathway sacr00362
Organism: Sulfolobus acidocaldarius Ron12/I (Prokaryotes > Archaea > Thermoproteota > Sulfolobus)
Derived from the reference map by orthology, which does not show that the pathway is active here.
Only part of this genome's gene assignments is listed here.
Class: Metabolism > Xenobiotics biodegradation and metabolism

Reactions
- 2-Carboxy-2,5-dihydro-5-oxofuran-2-acetate <=> 2-Oxo-2,3-dihydrofuran-5-acetate. 2-Carboxy-2,5-dihydro-5-oxofuran-2-acetate <=> 2-Oxo-2,3-dihydrofuran-5-acetate + CO2 (R03470, EC 4.1.1.44). Catalysed by 4-carboxymuconolactone decarboxylase: SacRon12I_08850.
- Crotonoyl-CoA => (S)-3-Hydroxybutanoyl-CoA. (S)-3-Hydroxybutanoyl-CoA <=> Crotonoyl-CoA + H2O (R03026, EC 4.2.1.17). Catalysed by enoyl-CoA hydratase: SacRon12I_11390.
- Acetoacetyl-CoA => Acetyl-CoA. 2 Acetyl-CoA <=> CoA + Acetoacetyl-CoA (R00238, EC 2.3.1.9). Catalysed by acetyl-CoA C-acetyltransferase: SacRon12I_11120, SacRon12I_11400.
